AGORA2 Bacteroides vulgatus ERR1203951: Glyoxylate and dicarboxylate metabolism
Organism: Bacteroides vulgatus ERR1203951
5 reactions and 4 genes.

reaction | equation | compartment | EC | gene rule | PMID
Glycolaldehyde dehydrogenase | glycolaldehyde + H2O + NAD+ <-> glycolate + 2 H+ + NADH | cytosol | 1.2.1.21 | ERR1203951.contigs.RAST.CDS.3911 | -
Glycolate dehydrogenase (NAD) | glyoxylate + H+ + NADH -> glycolate + NAD+ | cytosol | 1.1.1.26 | ERR1203951.contigs.RAST.CDS.2845 and ERR1203951.contigs.RAST.CDS.2845 | -
Glycolate Dehydrogenase (NADP) | glyoxylate + H+ + NADPH -> glycolate + NADP+ | cytosol | 1.1.1.79 | ERR1203951.contigs.RAST.CDS.2845 and ERR1203951.contigs.RAST.CDS.2845 | -
lacaldehyde reductase (S-propane-1,2-diol forming) | H+ + (S)-lactaldehyde + NADH <-> (S)-propane-1,2-diol + NAD+ | cytosol | 1.1.1.77 | ERR1203951.contigs.RAST.CDS.1504 | -
Phosphoglycolate Phosphatase | 2-phosphonatoglycolate(3-) + H2O -> glycolate + phosphate | cytosol | 3.1.3.18 | ERR1203951.contigs.RAST.CDS.4589 | -

Genes: ERR1203951.contigs.RAST.CDS.3911, ERR1203951.contigs.RAST.CDS.2845, ERR1203951.contigs.RAST.CDS.1504, ERR1203951.contigs.RAST.CDS.4589